One subsystem of AGORA2 Clostridiales bacterium mt11, a genome-scale metabolic model of Clostridiales bacterium mt11, version 2.01: 10 reactions and 6 genes.

reaction | equation | compartment | EC | gene rule | PMID
acyl-carrier protein synthase | apoprotein + CoA → acyl carrier protein + H+ + adenosine 3,5-bismonophosphate(4-) | cytosol | 2.7.8.7 | - | -
3-methyl-2-oxobutanoate hydroxymethyltransferase | 3-methyl-2-oxobutanoate + H2O + 5,10-Methylenetetrahydrofolate → 2-Dehydropantoate + 5,6,7,8-Tetrahydrofolate | cytosol | 2.1.2.11 | BN2005_RS15005 | -
2 dehydropantoate 2 reductase | 2-Dehydropantoate + H+ + NADPH ⇌ NADP+ + (R)-Pantoate | cytosol | 1.1.1.169 | BN2005_RS15000 | -
Pantothenate Kinase | ATP + (R)-Pantothenate → D-4-Phosphopantothenate + ADP + H+ | cytosol | 2.7.1.33 | BN2005_RS02240 | -
Phosphopantothenate-Cysteine Ligase | D-4-Phosphopantothenate + ATP + L-cysteine → N-((R)-4-Phosphopantothenoyl)-L-cysteine + AMP + H+ + Diphosphate | cytosol | 6.3.2.-, 6.3.2.5 | BN2005_RS07825 | -
Phosphopantothenoylcysteine Decarboxylase | N-((R)-4-Phosphopantothenoyl)-L-cysteine + H+ → CO2 + Pantetheine 4-phosphate | cytosol | 4.1.1.36 | BN2005_RS07825 | -
Phosphopantetheine Adenylyltransferase (Ec 2.7.7.3) | ATP + H+ + Pantetheine 4-phosphate → Dephospho-CoA + Diphosphate | cytosol | - | BN2005_RS07735 | -
Dephospho Coenzyme A Kinase | ATP + Dephospho-CoA → ADP + CoA + H+ | cytosol | 2.7.1.24 | BN2005_RS04350 | -
ATP:Pantothenate 4-Phosphotransferase | ATP + pantetheine ⇌ ADP + H+ + Pantetheine 4-phosphate | cytosol | 2.7.1.33 | BN2005_RS02240 | -
(R)-4-Phosphopantothenate:L-Cysteine Ligase Ec:6.3.2.5 | D-4-Phosphopantothenate + CTP + L-cysteine → N-((R)-4-Phosphopantothenoyl)-L-cysteine + CMP + H+ + Diphosphate | cytosol | 6.3.2.5 | BN2005_RS07825 | -

Subsystem: CoA synthesis